spermine and spermidine degradation I in an organism or community that the file does not name
Subsystem of B_producta (DriesClose/Validation-PaRMMoSaHN), a genome-scale metabolic model of an organism or community that the file does not name. It holds 5 reactions and 1 gene.

1. acetyl-CoA:putrescine N-acetyltransferase (rxn00855_c0), EC 2.3.1.57
   Acetyl-CoA + Putrescine -> H+ + CoA + N-Acetylputrescine  (cytosol)
   Genes: OCPOBL_21605

2. Spermidine acetyltransferase (rxn09264_c0), EC 2.3.1.57
   Acetyl-CoA + Spermidine -> H+ + CoA + N1-Acetylspermidine  (cytosol)
   Genes: OCPOBL_21605

3. Spermidine acetyltransferase (N8) (rxn09265_c0), EC 2.3.1.57
   Acetyl-CoA + Spermidine -> H+ + CoA + N8-Acetylspermidine  (cytosol)
   Genes: OCPOBL_21605

4. diamine transaminase (rxn09880_c0), EC 2.3.1.57
   Acetyl-CoA + Spermine -> H+ + CoA + N1-Acetylspermine  (cytosol)
   Genes: OCPOBL_21605

5. Spermidine acetyltransferase (spermine) (rxn09949_c0), EC 2.3.1.57
   2 Acetyl-CoA + Spermine -> 2 H+ + 2 CoA + N1,N12-Diacetylspermine  (cytosol)
   Genes: OCPOBL_21605